# Biosynthesis of various other secondary metabolites - Cutibacterium acnes 266
KEGG pathway paw00997
Organism: Cutibacterium acnes 266 (Prokaryotes > Bacteria > Actinomycetota > Cutibacterium)
The steps and any description are KEGG's general ones. This genome's genes are matched to them by orthology.
Class: Metabolism > Biosynthesis of other secondary metabolites

Reactions:
  L-Ornithine <=> D-Ornithine (R00672, EC 5.1.1.12). Catalysed by ornithine racemase: PAZ_c23800.
  L-Serine => O-Phospho-L-serine. ATP + L-Serine <=> ADP + O-Phospho-L-serine (R12344, EC 2.7.1.225). Catalysed by L-serine kinase (ATP) / ParB family transcriptional regulator, heme-responsive regulator: PAZ_c13530.
  O-Phospho-L-serine => N-[(2S)-2-Amino-2-carboxyethyl]-L-glutamate. O-Phospho-L-serine + L-Glutamate <=> N-[(2S)-2-Amino-2-carboxyethyl]-L-glutamate + Orthophosphate (R11705, EC 2.5.1.140). Catalysed by N-(2-amino-2-carboxyethyl)-L-glutamate synthase: sbnA (PAZ_c13510).
